One subsystem of Oscillatoria-nigro-viridis (paromita98/RECONSTRUCTION-OF-GENOME-SCALE-METABOLIC-MODEL), a genome-scale metabolic model of an organism or community that the file does not name: 3 reactions and 1 gene.

- O2 + Arachidonate => 5(S)-HPETE in the cytosol. Arachidonate:oxygen 5-oxidoreductase (EC 1.13.11.34), encoded by NC_019729_1_5997995_5999464.
- 5(S)-HPETE => H2O + LTA4 in the cytosol. arachidonate:oxygen 5-oxidoreductase (EC 1.13.11.34), encoded by NC_019729_1_5997995_5999464.
- O2 + Arachidonate => H2O + LTA4 in the cytosol. Arachidonate 5-lipoxygenase (EC 1.13.11.34), encoded by NC_019729_1_5997995_5999464.

Subsystem: aspirin triggered resolvin D biosynthesis